Pentose phosphate pathway in Cronobacter sakazakii ATCC 29544
Subsystem of EMBL GEMs Cronobacter sakazakii ATCC 29544, a genome-scale metabolic model of Cronobacter sakazakii ATCC 29544. It holds 12 reactions and 11 genes.
The model file names no subsystems; reactions are grouped by the subsystem or pathway that their identifiers have in BiGG, VMH, KEGG or MetaCyc, so a group may be only a fragment of its pathway.

- D-Glucose 6-phosphate + Nicotinamide adenine dinucleotide phosphate ⇌ 6-phospho-D-glucono-1,5-lactone + H+ + Nicotinamide adenine dinucleotide phosphate - reduced in the cytosol. Glucose 6-phosphate dehydrogenase (EC 1.1.1.49), encoded by zwf [WP_007900706_1].
- 6-phospho-D-glucono-1,5-lactone + H2O → 6-Phospho-D-gluconate + H+ in the cytosol. 6-phosphogluconolactonase (EC 3.1.1.31), encoded by pgl [WP_007888520_1].
- 6-Phospho-D-gluconate → 2-Dehydro-3-deoxy-D-gluconate 6-phosphate + H2O in the cytosol. 6-phosphogluconate dehydratase (EC 4.2.1.12), encoded by edd [WP_007868644_1].
- 2-Dehydro-3-deoxy-D-gluconate 6-phosphate → Glyceraldehyde 3-phosphate + Pyruvate in the cytosol. 2-dehydro-3-deoxy-phosphogluconate aldolase (EC 4.1.2.55), encoded by CsakCS931_RS04125 [WP_007900699_1].
- Glyceraldehyde 3-phosphate + Sedoheptulose 7-phosphate ⇌ D-Erythrose 4-phosphate + D-Fructose 6-phosphate in the cytosol. Transaldolase (EC 2.2.1.2), encoded by tal [WP_004386273_1] or tal [WP_007893829_1].
- Sedoheptulose 1,7-bisphosphate ⇌ Dihydroxyacetone phosphate + D-Erythrose 4-phosphate in the cytosol. Sedoheptulose 1,7-bisphosphate D-glyceraldehyde-3-phosphate-lyase (EC 4.1.2.13), encoded by fbaA [WP_004385649_1].
- D-Erythrose 4-phosphate + D-Xylulose 5-phosphate ⇌ D-Fructose 6-phosphate + Glyceraldehyde 3-phosphate in the cytosol. Transketolase (EC 2.2.1.1), encoded by tkt [WP_004385645_1] or tkt [WP_014728327_1].
- Alpha-D-Ribose 5-phosphate + D-Xylulose 5-phosphate ⇌ Glyceraldehyde 3-phosphate + Sedoheptulose 7-phosphate in the cytosol. Transketolase (EC 2.2.1.1), encoded by tkt [WP_004385645_1] or tkt [WP_014728327_1].
- ATP + Sedoheptulose 7-phosphate → ADP + H+ + Sedoheptulose 1,7-bisphosphate in the cytosol. Phosphofructokinase (s7p) (EC 2.7.1.11), encoded by pfkA [WP_004388500_1].
- 6-Phospho-D-gluconate + Nicotinamide adenine dinucleotide phosphate → CO2 + Nicotinamide adenine dinucleotide phosphate - reduced + D-Ribulose 5-phosphate in the cytosol. Phosphogluconate dehydrogenase (EC 1.1.1.44), encoded by gndA [WP_007900580_1].
- D-Ribulose 5-phosphate ⇌ D-Xylulose 5-phosphate in the cytosol. Ribulose 5-phosphate 3-epimerase (EC 5.1.3.1), encoded by rpe [WP_007753071_1].
- Alpha-D-Ribose 5-phosphate ⇌ D-Ribulose 5-phosphate in the cytosol. Ribose-5-phosphate isomerase (EC 5.3.1.6), encoded by rpiA [WP_007796106_1].